A KEGG organism pathway
Organism: Secundilactobacillus paracollinoides (Prokaryotes > Bacteria > Bacilli > Secundilactobacillus)
Genes are placed on KEGG's reference pathway by orthology. The organism may not use every step.

Reaction sequence 1
Step 1: beta-D-Glucose 6-phosphate <=> D-Glucono-1,5-lactone 6-phosphate. beta-D-Glucose 6-phosphate + NADP+ <=> D-Glucono-1,5-lactone 6-phosphate + NADPH + H+ (R02736, EC 1.1.1.363, 1.1.1.49). Catalysed by glucose-6-phosphate 1-dehydrogenase: AYR62_14550. Alternatively: beta-D-Glucose 6-phosphate + NAD+ <=> D-Glucono-1,5-lactone 6-phosphate + NADH + H+ (R10907, EC 1.1.1.363). Catalysed by glucose-6-phosphate 1-dehydrogenase: AYR62_14550.
Step 2: D-Glucono-1,5-lactone 6-phosphate <=> 6-Phospho-D-gluconate. D-Glucono-1,5-lactone 6-phosphate + H2O <=> 6-Phospho-D-gluconate (R02035, EC 3.1.1.31). Catalysed by 6-phosphogluconolactonase: AYR62_09565.
Step 3: 6-Phospho-D-gluconate <=> D-Ribulose 5-phosphate. 6-Phospho-D-gluconate + NADP+ <=> D-Ribulose 5-phosphate + CO2 + NADPH + H+ (R01528, EC 1.1.1.44). Catalysed by 6-phosphogluconate dehydrogenase: AYR62_02140, AYR62_14520. Alternatively: 6-Phospho-D-gluconate + NAD+ <=> D-Ribulose 5-phosphate + CO2 + NADH + H+ (R10221, EC 1.1.1.343). Catalysed by 6-phosphogluconate dehydrogenase: AYR62_02140, AYR62_14520.
Step 4: D-Ribulose 5-phosphate <=> D-Xylulose 5-phosphate (R01529, EC 5.1.3.1). Catalysed by ribulose-phosphate 3-epimerase: AYR62_06725.
Step 5: From the product of step 3: D-Ribulose 5-phosphate <=> D-Ribose 5-phosphate. D-Ribose 5-phosphate <=> D-Ribulose 5-phosphate (R01056, EC 5.3.1.6). Catalysed by ribose 5-phosphate isomerase A: AYR62_01250, AYR62_15580.
Step 6: D-Ribose 5-phosphate + D-Xylulose 5-phosphate <=> Sedoheptulose 7-phosphate + D-Glyceraldehyde 3-phosphate. Sedoheptulose 7-phosphate + D-Glyceraldehyde 3-phosphate <=> D-Ribose 5-phosphate + D-Xylulose 5-phosphate (R01641, EC 2.2.1.1). Catalysed by transketolase: AYR62_13380.
Step 7: Sedoheptulose 7-phosphate + D-Glyceraldehyde 3-phosphate <=> D-Erythrose 4-phosphate + D-Fructose 6-phosphate (R08575, EC 2.2.1.2). Catalysed by transaldolase: AYR62_11525.
Step 8: D-Erythrose 4-phosphate + D-Xylulose 5-phosphate <=> D-Fructose 6-phosphate + D-Glyceraldehyde 3-phosphate. D-Fructose 6-phosphate + D-Glyceraldehyde 3-phosphate <=> D-Erythrose 4-phosphate + D-Xylulose 5-phosphate (R01067, EC 2.2.1.1). Catalysed by transketolase: AYR62_13380.
Step 9: D-Fructose 6-phosphate <=> alpha-D-Glucose 6-phosphate. alpha-D-Glucose 6-phosphate <=> D-Fructose 6-phosphate (R13199, EC 5.3.1.9). Catalysed by glucose-6-phosphate isomerase: pgi (AYR62_03720).
Step 10: alpha-D-Glucose 6-phosphate <=> beta-D-Glucose 6-phosphate (R02739, EC 5.3.1.9). Catalysed by glucose-6-phosphate isomerase: pgi.

Reaction sequence 2
Step 1: D-Fructose 6-phosphate <=> D-arabino-Hex-3-ulose 6-phosphate. D-arabino-Hex-3-ulose 6-phosphate <=> D-Fructose 6-phosphate (R05339, EC 5.3.1.27). Catalysed by 6-phospho-3-hexuloisomerase: AYR62_06115, AYR62_13390.
Step 2: D-arabino-Hex-3-ulose 6-phosphate <=> D-Ribulose 5-phosphate. D-Ribulose 5-phosphate + Formaldehyde <=> D-arabino-Hex-3-ulose 6-phosphate (R05338, EC 4.1.2.43). Catalysed by 3-hexulose-6-phosphate synthase: AYR62_06120.
Step 3: D-Ribulose 5-phosphate <=> D-Ribose 5-phosphate. Reaction R01056 (AYR62_01250, AYR62_15580), as in step 5 of reaction sequence 1.

Reaction sequence 3
Step 1: Acetyl-CoA <=> Acetyl phosphate. Acetyl-CoA + Orthophosphate <=> CoA + Acetyl phosphate (R00230, EC 2.3.1.8). Catalysed by phosphate acetyltransferase: AYR62_03495.
Step 2: Acetyl phosphate <=> Acetate. ATP + Acetate <=> ADP + Acetyl phosphate (R00315, EC 2.7.2.1). Catalysed by acetate kinase: AYR62_07650, AYR62_10155, AYR62_10460, AYR62_10950.

Reaction sequence 4 (genes listed for only part of it)
Step 1: CO2 + D-Ribulose 1,5-bisphosphate <=> 3-Phospho-D-glycerate. Reaction R00024. No gene is listed for this step.
Step 2: 3-Phospho-D-glycerate <=> 3-Phospho-D-glyceroyl phosphate. ATP + 3-Phospho-D-glycerate <=> ADP + 3-Phospho-D-glyceroyl phosphate (R01512, EC 2.7.2.3). Catalysed by phosphoglycerate kinase: AYR62_03445.
Step 3: 3-Phospho-D-glyceroyl phosphate <=> D-Glyceraldehyde 3-phosphate. D-Glyceraldehyde 3-phosphate + Orthophosphate + NAD+ <=> 3-Phospho-D-glyceroyl phosphate + NADH + H+ (R01061, EC 1.2.1.12). Catalysed by glyceraldehyde 3-phosphate dehydrogenase (phosphorylating): AYR62_02880, AYR62_03440.
Step 4: D-Glyceraldehyde 3-phosphate <=> Glycerone phosphate (R01015, EC 5.3.1.1). Catalysed by triosephosphate isomerase (TIM): AYR62_03450.
Step 5: D-Glyceraldehyde 3-phosphate + Glycerone phosphate <=> D-Fructose 1,6-bisphosphate. Reaction R01068. No gene is listed for this step.
Step 6: D-Fructose 1,6-bisphosphate <=> D-Fructose 6-phosphate. Reaction R00762. No gene is listed for this step.
Step 7: D-Fructose 6-phosphate + D-Glyceraldehyde 3-phosphate <=> D-Erythrose 4-phosphate + D-Xylulose 5-phosphate. Reaction R01067 (AYR62_13380), as in step 8 of reaction sequence 1.
Step 8: D-Erythrose 4-phosphate + Glycerone phosphate <=> Sedoheptulose 1,7-bisphosphate. Reaction R01829. No gene is listed for this step.
Step 9: From the product of step 7: D-Erythrose 4-phosphate + D-Fructose 6-phosphate <=> Sedoheptulose 7-phosphate + D-Glyceraldehyde 3-phosphate. Reaction R08575 (AYR62_11525), as in step 7 of reaction sequence 1.
Step 10: From the product of step 8: Sedoheptulose 1,7-bisphosphate <=> Sedoheptulose 7-phosphate. Reaction R01845. No gene is listed for this step.
Step 11: Sedoheptulose 7-phosphate + D-Glyceraldehyde 3-phosphate <=> D-Ribose 5-phosphate + D-Xylulose 5-phosphate. Reaction R01641 (AYR62_13380), as in step 6 of reaction sequence 1.
Step 12: D-Ribose 5-phosphate <=> D-Ribulose 5-phosphate. Reaction R01056 (AYR62_01250, AYR62_15580), as in step 5 of reaction sequence 1.
Step 13: From the product of step 11: D-Xylulose 5-phosphate <=> D-Ribulose 5-phosphate. Reaction R01529 (AYR62_06725), as in step 4 of reaction sequence 1.
Step 14: D-Ribulose 5-phosphate <=> D-Ribulose 1,5-bisphosphate. Reaction R01523. No gene is listed for this step.

Reaction sequence 5 (genes listed for only part of it)
Step 1: Nitrate <=> Nitrite. Nitrite + Acceptor + H2O <=> Nitrate + Reduced acceptor (R00798, EC 1.7.99.-). Catalysed by nitrate reductase / nitrite oxidoreductase, alpha subunit: narZ (AYR62_00780); nitrate reductase / nitrite oxidoreductase, beta subunit: narH (AYR62_00785); nitrate reductase gamma subunit: AYR62_00795. Alternatively: Nitrate + Hydroquinone <=> Nitrite + Quinone + H2O (R09497, EC 1.7.5.1). Catalysed by nitrate reductase / nitrite oxidoreductase, alpha subunit: narZ; nitrate reductase / nitrite oxidoreductase, beta subunit: narH; nitrate reductase gamma subunit: AYR62_00795.
Step 2: Nitrite <=> Ammonia. Reaction R00787 or R05712. No gene is listed for this step.

Further reactions
  Acetyl-CoA <=> Malonyl-CoA. ATP + Acetyl-CoA + HCO3- <=> ADP + Orthophosphate + Malonyl-CoA (R00742, EC 6.4.1.2). Catalysed by acetyl-CoA carboxylase, biotin carboxylase subunit: AYR62_06860; acetyl-CoA carboxylase carboxyl transferase subunit alpha: AYR62_06850; acetyl-CoA carboxylase carboxyl transferase subunit beta: AYR62_06855; acetyl-CoA carboxylase biotin carboxyl carrier protein: AYR62_06870.
  Fumarate <=> (S)-Malate. (S)-Malate <=> Fumarate + H2O (R01082, EC 4.2.1.2). Catalysed by fumarate hydratase, class II: AYR62_15510.
  (S)-3-Hydroxybutanoyl-CoA <=> Acetoacetyl-CoA. (S)-3-Hydroxybutanoyl-CoA + NAD+ <=> Acetoacetyl-CoA + NADH + H+ (R01975, EC 1.1.1.35). Catalysed by 3-hydroxyacyl-CoA dehydrogenase: AYR62_01865, AYR62_03065, AYR62_13845.
  Acetoacetyl-CoA <=> Acetyl-CoA. 2 Acetyl-CoA <=> CoA + Acetoacetyl-CoA (R00238, EC 2.3.1.9). Catalysed by acetyl-CoA C-acetyltransferase: AYR62_14420.
  2-Hydroxymuconate <=> gamma-Oxalocrotonate (R03966, EC 5.3.2.6). Catalysed by 4-oxalocrotonate tautomerase: AYR62_06590.
  Acetaldehyde <=> Acetyl-CoA. Acetaldehyde + CoA + NAD+ <=> Acetyl-CoA + NADH + H+ (R00228, EC 1.2.1.10). Catalysed by acetaldehyde dehydrogenase / alcohol dehydrogenase: AYR62_12510.
  2-Hydroxy-5-methyl-cis,cis-muconate <=> 2-Oxo-5-methyl-cis-muconate (R05389, EC 5.3.2.6). Catalysed by 4-oxalocrotonate tautomerase: AYR62_06590.
  Pyruvate <=> Phosphoenolpyruvate. ATP + Pyruvate + Orthophosphate <=> AMP + Phosphoenolpyruvate + Diphosphate (R00206, EC 2.7.9.1). Catalysed by pyruvate, orthophosphate dikinase: AYR62_01925.
  2-Oxoglutarate <=> Isocitrate. Isocitrate + NADP+ <=> 2-Oxoglutarate + CO2 + NADPH + H+ (R00267, EC 1.1.1.42). Catalysed by isocitrate dehydrogenase: AYR62_00270.
  Isocitrate <=> cis-Aconitate. Isocitrate <=> cis-Aconitate + H2O (R01900, EC 4.2.1.3). Catalysed by aconitate hydratase: AYR62_00280.
  cis-Aconitate <=> Citrate. Citrate <=> cis-Aconitate + H2O (R01325, EC 4.2.1.3). Catalysed by aconitate hydratase: AYR62_00280.
  Oxaloacetate + Acetyl-CoA <=> Citrate. Citrate + CoA <=> Acetyl-CoA + H2O + Oxaloacetate (R00351, EC 2.3.3.1). Catalysed by citrate synthase: AYR62_00275.
  Isocitrate <=> Oxalosuccinate. Isocitrate + NADP+ <=> Oxalosuccinate + NADPH + H+ (R01899, EC 1.1.1.42). Catalysed by isocitrate dehydrogenase: AYR62_00270.
  Oxalosuccinate <=> 2-Oxoglutarate. Oxalosuccinate <=> 2-Oxoglutarate + CO2 (R00268, EC 1.1.1.42). Catalysed by isocitrate dehydrogenase: AYR62_00270.
  2-Oxoglutarate <=> L-Glutamate. L-Glutamate + NADP+ + H2O <=> 2-Oxoglutarate + Ammonia + NADPH + H+ (R00248, EC 1.4.1.13, 1.4.1.4). Catalysed by glutamate dehydrogenase (NADP+): AYR62_11930; glutamate synthase (NADPH) large chain: AYR62_14195; glutamate synthase (NADPH) small chain: AYR62_14190.
  5-Oxopentanoate <=> Glutarate. 5-Oxopentanoate + NAD+ + H2O <=> Glutarate + NADH + H+ (R02401, EC 1.2.1.20). Catalysed by succinate-semialdehyde dehydrogenase / glutarate-semialdehyde dehydrogenase: AYR62_00875.
  Glycine <=> L-Serine. 5,10-Methylenetetrahydrofolate + Glycine + H2O <=> Tetrahydrofolate + L-Serine (R00945, EC 2.1.2.1). Catalysed by glycine hydroxymethyltransferase: glyA (AYR62_03805).
  D-Glycerate <=> 2-Phospho-D-glycerate. D-Glycerate + ATP <=> 2-Phospho-D-glycerate + ADP (R08572, EC 2.7.1.165). Catalysed by glycerate 2-kinase: AYR62_06050.
  2-Phospho-D-glycerate <=> Phosphoenolpyruvate. 2-Phospho-D-glycerate <=> Phosphoenolpyruvate + H2O (R00658, EC 4.2.1.11). Catalysed by enolase 1/2/3: eno (AYR62_03455), AYR62_14775.
  4-Methylbenzyl alcohol <=> p-Tolualdehyde. 4-Methylbenzyl alcohol + NAD+ <=> p-Tolualdehyde + NADH + H+ (R05282, EC 1.1.1.90). Catalysed by aryl-alcohol dehydrogenase: AYR62_03650, AYR62_05330.
  2-Methylbenzyl alcohol <=> 2-Methylbenzaldehyde. 2-Methylbenzyl alcohol + NAD+ <=> 2-Methylbenzaldehyde + NADH + H+ (R05348, EC 1.1.1.90). Catalysed by aryl-alcohol dehydrogenase: AYR62_03650, AYR62_05330.
  3-Methylbenzyl alcohol <=> 3-Methylbenzaldehyde. 3-Methylbenzyl alcohol + NAD+ <=> 3-Methylbenzaldehyde + NADH + H+ (R05347, EC 1.1.1.90). Catalysed by aryl-alcohol dehydrogenase: AYR62_03650, AYR62_05330.
  (3S)-3-Hydroxyadipyl-CoA <=> 3-Oxoadipyl-CoA. (3S)-3-Hydroxyadipyl-CoA + NAD+ <=> 3-Oxoadipyl-CoA + NADH + H+ (R06941, EC 1.1.1.157, 1.1.1.35). Catalysed by 3-hydroxyacyl-CoA dehydrogenase: AYR62_01865, AYR62_03065, AYR62_13845; 3-hydroxybutyryl-CoA dehydrogenase: AYR62_02050.
  Formate + Tetrahydrofolate <=> 10-Formyltetrahydrofolate. Tetrahydrofolate + Formate + ATP <=> ADP + Orthophosphate + 10-Formyltetrahydrofolate (R00943, EC 6.3.4.3). Catalysed by formate--tetrahydrofolate ligase: AYR62_06445.
  10-Formyltetrahydrofolate <=> 5,10-Methenyltetrahydrofolate. 5,10-Methenyltetrahydrofolate + H2O <=> 10-Formyltetrahydrofolate + H+ (R01655, EC 3.5.4.9). Catalysed by methylenetetrahydrofolate dehydrogenase (NADP+) / methenyltetrahydrofolate cyclohydrolase: AYR62_06810, AYR62_09330.
  5,10-Methenyltetrahydrofolate <=> 5,10-Methylenetetrahydrofolate. 5,10-Methylenetetrahydrofolate + NADP+ <=> 5,10-Methenyltetrahydrofolate + NADPH (R01220, EC 1.5.1.5). Catalysed by methylenetetrahydrofolate dehydrogenase (NADP+) / methenyltetrahydrofolate cyclohydrolase: AYR62_06810, AYR62_09330.
  5,10-Methylenetetrahydrofolate <=> 5-Methyltetrahydrofolate. 5-Methyltetrahydrofolate + NAD+ <=> 5,10-Methylenetetrahydrofolate + NADH + H+ (R07168, EC 1.5.1.54). Catalysed by methylenetetrahydrofolate reductase (NADH): AYR62_11240.
  Phosphoenolpyruvate <=> (2R)-O-Phospho-3-sulfolactate. (2R)-O-Phospho-3-sulfolactate <=> Sulfite + Phosphoenolpyruvate (R07476, EC 4.4.1.19). Catalysed by phosphosulfolactate synthase: AYR62_02825.
  L-Aspartate <=> 4-Phospho-L-aspartate. ATP + L-Aspartate <=> ADP + 4-Phospho-L-aspartate (R00480, EC 2.7.2.4). Catalysed by aspartate kinase: AYR62_04065, AYR62_10010.
  4-Phospho-L-aspartate <=> L-Aspartate 4-semialdehyde. L-Aspartate 4-semialdehyde + Orthophosphate + NADP+ <=> 4-Phospho-L-aspartate + NADPH + H+ (R02291, EC 1.2.1.11). Catalysed by aspartate-semialdehyde dehydrogenase: AYR62_09975.
  L-Ribulose 5-phosphate <=> D-Xylulose 5-phosphate (R05850, EC 5.1.3.4). Catalysed by L-ribulose-5-phosphate 4-epimerase: araD (AYR62_10560).
  Benzyl alcohol <=> Benzaldehyde. Benzyl alcohol + NAD+ <=> Benzaldehyde + NADH + H+ (R01763, EC 1.1.1.90). Catalysed by aryl-alcohol dehydrogenase: AYR62_03650, AYR62_05330.
  Thiosulfate <=> Tetrathionate. 2 Thiosulfate + Decylubiquinone <=> Tetrathionate + Decylubiquinol (R07177, EC 1.8.5.2). Catalysed by thiosulfate dehydrogenase (quinone) large subunit: AYR62_14545.
  Glycolaldehyde <=> Glycolate. Glycolaldehyde + NAD+ + H2O <=> Glycolate + NADH + H+ (R01333, EC 1.2.1.21). Catalysed by lactaldehyde dehydrogenase / glycolaldehyde dehydrogenase: AYR62_03655.
  Glycolate <=> Glyoxylate. Glycolate + Oxygen <=> Glyoxylate + Hydrogen peroxide (R00475, EC 1.1.3.15). Catalysed by glycolate dehydrogenase FAD-linked subunit: AYR62_14675.
  Glycolate <=> Glyoxylate. Glycolate + Acceptor <=> Glyoxylate + Reduced acceptor (R00476, EC 1.1.99.14). Catalysed by glycolate dehydrogenase FAD-linked subunit: AYR62_14675.
  Pyruvate <=> Phosphoenolpyruvate. ATP + Pyruvate <=> ADP + Phosphoenolpyruvate (R00200, EC 2.7.1.40). Catalysed by pyruvate kinase: AYR62_05845.
  Pyruvate <=> Acetyl-CoA. Pyruvate + CoA + NAD+ <=> Acetyl-CoA + CO2 + NADH + H+ (R00209, EC 1.2.1.104). Catalysed by pyruvate dehydrogenase E1 component subunit alpha: AYR62_04615; pyruvate dehydrogenase E1 component subunit beta: AYR62_04620; dihydrolipoyl dehydrogenase: AYR62_04630; pyruvate dehydrogenase E2 component (dihydrolipoyllysine-residue acetyltransferase): AYR62_04625.
  Succinate semialdehyde <=> Succinate. Succinate semialdehyde + NAD+ + H2O <=> Succinate + NADH + H+ (R00713, EC 1.2.1.16). Catalysed by succinate-semialdehyde dehydrogenase / glutarate-semialdehyde dehydrogenase: AYR62_00875.
  Succinate semialdehyde <=> Succinate. Succinate semialdehyde + NADP+ + H2O <=> Succinate + NADPH + H+ (R00714, EC 1.2.1.16, 1.2.1.79). Catalysed by succinate-semialdehyde dehydrogenase / glutarate-semialdehyde dehydrogenase: AYR62_00875.
  (S)-3-Hydroxybutanoyl-CoA <=> Acetoacetyl-CoA. (S)-3-Hydroxybutanoyl-CoA + NADP+ <=> Acetoacetyl-CoA + NADPH + H+ (R01976, EC 1.1.1.157). Catalysed by 3-hydroxybutyryl-CoA dehydrogenase: AYR62_02050.
  L-Glutamate <=> L-Glutamine. 2 L-Glutamate + NADP+ <=> L-Glutamine + 2-Oxoglutarate + NADPH + H+ (R00114, EC 1.4.1.13). Catalysed by glutamate synthase (NADPH) large chain: AYR62_14195; glutamate synthase (NADPH) small chain: AYR62_14190.
  2-Oxoglutarate <=> Succinyl-CoA. 2-Oxoglutarate + CoA + NAD+ <=> Succinyl-CoA + CO2 + NADH + H+ (R08549, EC 1.2.1.105). Catalysed by dihydrolipoyl dehydrogenase: AYR62_04630.
  L-Glutamate <=> 4-Aminobutanoate. L-Glutamate <=> 4-Aminobutanoate + CO2 (R00261, EC 4.1.1.15). Catalysed by glutamate decarboxylase: AYR62_15255.
  L-Glutamyl-tRNA(Glu) <=> (S)-4-Amino-5-oxopentanoate. L-Glutamyl-tRNA(Glu) + NADPH + H+ <=> (S)-4-Amino-5-oxopentanoate + tRNA(Glu) + NADP+ (R04109, EC 1.2.1.70). Catalysed by glutamyl-tRNA reductase: AYR62_10295.
  (S)-4-Amino-5-oxopentanoate <=> 5-Aminolevulinate. 5-Aminolevulinate <=> (S)-4-Amino-5-oxopentanoate (R02272, EC 5.4.3.8). Catalysed by glutamate-1-semialdehyde 2,1-aminomutase: AYR62_10280.
  5-Aminolevulinate <=> Porphobilinogen. 2 5-Aminolevulinate <=> Porphobilinogen + 2 H2O (R00036, EC 4.2.1.24). Catalysed by porphobilinogen synthase: AYR62_10285.
  Porphobilinogen <=> Hydroxymethylbilane. 4 Porphobilinogen + H2O <=> Hydroxymethylbilane + 4 Ammonia (R00084, EC 2.5.1.61). Catalysed by hydroxymethylbilane synthase: AYR62_10290.
  Hydroxymethylbilane <=> Uroporphyrinogen III. Hydroxymethylbilane <=> Uroporphyrinogen III + H2O (R03165, EC 4.2.1.75). Catalysed by uroporphyrinogen III methyltransferase / synthase: AYR62_10320.
  Uroporphyrinogen III <=> Precorrin 2. 2 S-Adenosyl-L-methionine + Uroporphyrinogen III <=> 2 S-Adenosyl-L-homocysteine + Precorrin 2 (R03194, EC 2.1.1.107). Catalysed by uroporphyrinogen III methyltransferase / synthase: AYR62_10320.
  3-Phospho-D-glycerate <=> 3-Phosphonooxypyruvate. 3-Phospho-D-glycerate + NAD+ <=> 3-Phosphonooxypyruvate + NADH + H+ (R01513, EC 1.1.1.95). Catalysed by D-3-phosphoglycerate dehydrogenase / 2-oxoglutarate reductase: AYR62_09805, AYR62_10410, AYR62_10615.
  D-Glyceraldehyde 3-phosphate <=> 3-Phospho-D-glycerate. D-Glyceraldehyde 3-phosphate + NADP+ + H2O <=> 3-Phospho-D-glycerate + NADPH + H+ (R01058, EC 1.2.1.9). Catalysed by glyceraldehyde-3-phosphate dehydrogenase (NADP+): AYR62_13295.
  D-Fructose 6-phosphate <=> D-Erythrose 4-phosphate. D-Fructose 6-phosphate + Orthophosphate <=> Acetyl phosphate + D-Erythrose 4-phosphate + H2O (R00761, EC 4.1.2.22). Catalysed by xylulose-5-phosphate/fructose-6-phosphate phosphoketolase: AYR62_12445.
  D-Ribose 5-phosphate <=> 5-Phospho-alpha-D-ribose 1-diphosphate. ATP + D-Ribose 5-phosphate <=> AMP + 5-Phospho-alpha-D-ribose 1-diphosphate (R01049, EC 2.7.6.1). Catalysed by ribose-phosphate pyrophosphokinase: AYR62_02290, AYR62_04490.
  L-Serine <=> O-Acetyl-L-serine. L-Serine + Acetyl-CoA <=> O-Acetyl-L-serine + CoA (R00586, EC 2.3.1.30). Catalysed by serine O-acetyltransferase: AYR62_05375, AYR62_11745.
  Hydrogen sulfide + O-Acetyl-L-serine <=> Acetate + L-Cysteine. O-Acetyl-L-serine + Hydrogen sulfide <=> L-Cysteine + Acetate (R00897, EC 2.5.1.47). Catalysed by cysteine synthase: AYR62_11755.
  L-Serine <=> 5,10-Methylenetetrahydromethanopterin. L-Serine + 5,6,7,8-Tetrahydromethanopterin <=> 5,10-Methylenetetrahydromethanopterin + Glycine + H2O (R09099, EC 2.1.2.1). Catalysed by glycine hydroxymethyltransferase: glyA.
  2-Phospho-D-glycerate <=> 3-Phospho-D-glycerate (R01518, EC 5.4.2.11). Catalysed by 2,3-bisphosphoglycerate-dependent phosphoglycerate mutase: gpmA (AYR62_01380), AYR62_08380.
  alpha-D-Glucose 6-phosphate <=> beta-D-Fructose 6-phosphate (R02740, EC 5.3.1.9). Catalysed by glucose-6-phosphate isomerase: pgi.
  D-Gluconic acid <=> 6-Phospho-D-gluconate. ATP + D-Gluconic acid <=> ADP + 6-Phospho-D-gluconate (R01737, EC 2.7.1.12). Catalysed by gluconokinase: AYR62_08015.
  2-Dehydro-3-deoxy-D-gluconate <=> (4S)-4,6-Dihydroxy-2,5-dioxohexanoate. 2-Dehydro-3-deoxy-D-gluconate + NAD+ <=> (4S)-4,6-Dihydroxy-2,5-dioxohexanoate + NADH + H+ (R01542, EC 1.1.1.127). Catalysed by 2-dehydro-3-deoxy-D-gluconate 5-dehydrogenase: AYR62_11510.
  L-Aspartate 4-semialdehyde <=> (2S,4S)-4-Hydroxy-2,3,4,5-tetrahydrodipicolinate. L-Aspartate 4-semialdehyde + Pyruvate <=> (2S,4S)-4-Hydroxy-2,3,4,5-tetrahydrodipicolinate + H2O (R10147, EC 4.3.3.7). Catalysed by 4-hydroxy-tetrahydrodipicolinate synthase: AYR62_09990.
  2-Oxohept-3-enedioate <=> 2,4-Dihydroxyhept-2-enedioate. 2-Oxohept-3-enedioate + H2O <=> 2,4-Dihydroxyhept-2-enedioate (R04132, EC 4.2.1.-). Catalysed by 2-oxo-hept-3-ene-1,7-dioate hydratase: AYR62_11385.
  Ammonia <=> L-Glutamine. ATP + L-Glutamate + Ammonia <=> ADP + Orthophosphate + L-Glutamine (R00253, EC 6.3.1.2). Catalysed by glutamine synthetase: AYR62_06950.
  Allantoate <=> (S)-Ureidoglycine. Allantoate + H2O <=> (S)-Ureidoglycine + Ammonia + CO2 (R02423, EC 3.5.3.9). Catalysed by allantoate deiminase: AYR62_00050.
  Acrylic acid <=> Acrylamide. Acrylic acid + Ammonia <=> Acrylamide + H2O (R05551, EC 3.5.1.4). Catalysed by amidase: AYR62_04495.
  3'-Phosphoadenylyl sulfate <=> Adenylyl sulfate. 3'-Phosphoadenylyl sulfate + H2O <=> Adenylyl sulfate + Orthophosphate (R00508, EC 3.1.3.7). Catalysed by bifunctional oligoribonuclease and PAP phosphatase NrnA: AYR62_01465, AYR62_07805.
  O-Succinyl-L-homoserine + Hydrogen sulfide <=> L-Homocysteine + Succinate (R01288, EC 2.5.1.48). Catalysed by cystathionine gamma-synthase: AYR62_12295.
  Carbamoyl phosphate <=> Ammonia + CO2. ATP + Ammonia + HCO3- <=> ADP + Carbamoyl phosphate + H2O (R00150, EC 2.7.2.2). Catalysed by carbamate kinase: AYR62_04540, AYR62_12265, AYR62_15750.
  D-Glucose 1-phosphate <=> UDP-glucose. UTP + D-Glucose 1-phosphate <=> Diphosphate + UDP-glucose (R00289, EC 2.7.7.9). Catalysed by UTP--glucose-1-phosphate uridylyltransferase: AYR62_03025, AYR62_05065.
  (R)-Lactate <=> Pyruvate. (R)-Lactate + NAD+ <=> Pyruvate + NADH + H+ (R00704, EC 1.1.1.28). Catalysed by D-lactate dehydrogenase: AYR62_04920, AYR62_08260, AYR62_10430, AYR62_10875.
  Ethanol <=> Acetaldehyde. Ethanol + NAD+ <=> Acetaldehyde + NADH + H+ (R00754, EC 1.1.1.1). Catalysed by acetaldehyde dehydrogenase / alcohol dehydrogenase: AYR62_12510; alcohol dehydrogenase, propanol-preferring: AYR62_03105, AYR62_06015, AYR62_07070, AYR62_14205, AYR62_14260.
  alpha-D-Glucose <=> beta-D-Glucose (R01602, EC 5.1.3.3). Catalysed by aldose 1-epimerase: AYR62_00530, AYR62_10640, AYR62_16115.
  beta-D-Glucose <=> D-Glucono-1,5-lactone. beta-D-Glucose + NAD+ <=> D-Glucono-1,5-lactone + NADH + H+ (R01520, EC 1.1.1.47). Catalysed by glucose 1-dehydrogenase: AYR62_05585.
  beta-D-Glucose <=> D-Glucono-1,5-lactone. beta-D-Glucose + NADP+ <=> D-Glucono-1,5-lactone + NADPH + H+ (R01521, EC 1.1.1.47). Catalysed by glucose 1-dehydrogenase: AYR62_05585.
  beta-D-Glucose <=> beta-D-Glucose 6-phosphate. ATP + beta-D-Glucose <=> ADP + beta-D-Glucose 6-phosphate (R01600, EC 2.7.1.2). Catalysed by glucokinase: AYR62_06970, AYR62_13375.
  alpha-D-Glucose <=> alpha-D-Glucose 6-phosphate. ATP + alpha-D-Glucose <=> ADP + alpha-D-Glucose 6-phosphate (R01786, EC 2.7.1.2). Catalysed by glucokinase: AYR62_06970, AYR62_13375.
  D-Glucose 1-phosphate <=> alpha-D-Glucose 6-phosphate (R00959, EC 5.4.2.2). Catalysed by phosphoglucomutase: AYR62_09720.
  Butanal <=> Butanoyl-CoA. Butanal + CoA + NAD+ <=> Butanoyl-CoA + NADH + H+ (R01172, EC 1.2.1.10). Catalysed by acetaldehyde dehydrogenase / alcohol dehydrogenase: AYR62_12510.
  Benzoyl phosphate <=> Benzoate. Benzoyl phosphate + H2O <=> Benzoate + Orthophosphate (R01421, EC 3.6.1.7). Catalysed by acylphosphatase: AYR62_01580, AYR62_07045.
  Pyridoxine <=> Pyridoxal. Pyridoxine + NADP+ <=> Pyridoxal + NADPH + H+ (R01708, EC 1.1.1.65). Catalysed by pyridoxine 4-dehydrogenase: AYR62_06395.
  L-Homoserine <=> O-Phospho-L-homoserine. ATP + L-Homoserine <=> ADP + O-Phospho-L-homoserine (R01771, EC 2.7.1.39). Catalysed by homoserine kinase: AYR62_08430.
  O-Phospho-L-homoserine <=> L-Threonine. O-Phospho-L-homoserine + H2O <=> L-Threonine + Orthophosphate (R01466, EC 4.2.3.1). Catalysed by threonine synthase: AYR62_15380.
  L-Threonine <=> Glycine. L-Threonine <=> Glycine + Acetaldehyde (R00751, EC 4.1.2.48). Catalysed by threonine aldolase: AYR62_01620.
  L-Homoserine <=> L-Aspartate 4-semialdehyde. L-Homoserine + NAD+ <=> L-Aspartate 4-semialdehyde + NADH + H+ (R01773, EC 1.1.1.3). Catalysed by homoserine dehydrogenase: AYR62_08435, AYR62_14200.
  L-Homoserine <=> L-Aspartate 4-semialdehyde. L-Homoserine + NADP+ <=> L-Aspartate 4-semialdehyde + NADPH + H+ (R01775, EC 1.1.1.3). Catalysed by homoserine dehydrogenase: AYR62_08435, AYR62_14200.
  L-Homoserine <=> O-Succinyl-L-homoserine. Succinyl-CoA + L-Homoserine <=> CoA + O-Succinyl-L-homoserine (R01777, EC 2.3.1.46). Catalysed by homoserine O-succinyltransferase/O-acetyltransferase: AYR62_09170.
  (S)-Lactaldehyde <=> (S)-Lactate. (S)-Lactaldehyde + NAD+ + H2O <=> (S)-Lactate + NADH + H+ (R01446, EC 1.2.1.22). Catalysed by lactaldehyde dehydrogenase / glycolaldehyde dehydrogenase: AYR62_03655.
  (S)-Lactate <=> Pyruvate. (S)-Lactate + NAD+ <=> Pyruvate + NADH + H+ (R00703, EC 1.1.1.27). Catalysed by L-lactate dehydrogenase: AYR62_00915, AYR62_02410.
  (S)-Lactate <=> (S)-Malate. (S)-Malate <=> (S)-Lactate + CO2 (R11074, EC 4.1.1.101). Catalysed by malolactic enzyme: AYR62_11485.
  (4R,7R)-4-Isopropenyl-7-methyl-2-oxo-oxepanone <=> (3R)-6-Hydroxy-3-isopropenyl-heptanoate. (4R,7R)-4-Isopropenyl-7-methyl-2-oxo-oxepanone + H2O <=> (3R)-6-Hydroxy-3-isopropenyl-heptanoate (R06390, EC 3.1.1.83). Catalysed by epsilon-lactone hydrolase: AYR62_00480.
  epsilon-Caprolactone <=> 6-Hydroxyhexanoic acid. epsilon-Caprolactone + H2O <=> 6-Hydroxyhexanoic acid (R03751, EC 3.1.1.83). Catalysed by epsilon-lactone hydrolase: AYR62_00480.
  N-Succinyl-LL-2,6-diaminoheptanedioate <=> LL-2,6-Diaminoheptanedioate. N-Succinyl-LL-2,6-diaminoheptanedioate + H2O <=> Succinate + LL-2,6-Diaminoheptanedioate (R02734, EC 3.5.1.18). Catalysed by succinyl-diaminopimelate desuccinylase: AYR62_00260, AYR62_15360.
  LL-2,6-Diaminoheptanedioate <=> meso-2,6-Diaminoheptanedioate (R02735, EC 5.1.1.7). Catalysed by diaminopimelate epimerase: AYR62_10015.
  meso-2,6-Diaminoheptanedioate <=> L-Lysine. meso-2,6-Diaminoheptanedioate <=> L-Lysine + CO2 (R00451, EC 4.1.1.20). Catalysed by diaminopimelate decarboxylase: AYR62_10005.
  2-Carboxy-2,5-dihydro-5-oxofuran-2-acetate <=> 2-Oxo-2,3-dihydrofuran-5-acetate. 2-Carboxy-2,5-dihydro-5-oxofuran-2-acetate <=> 2-Oxo-2,3-dihydrofuran-5-acetate + CO2 (R03470, EC 4.1.1.44). Catalysed by 4-carboxymuconolactone decarboxylase: AYR62_00180.
  3-Hydroxy-5-methylhex-4-enoyl-CoA <=> 5-Methyl-3-oxo-4-hexenoyl-CoA. 3-Hydroxy-5-methylhex-4-enoyl-CoA + NAD+ <=> 5-Methyl-3-oxo-4-hexenoyl-CoA + NADH + H+ (R08094, EC 1.1.1.35). Catalysed by 3-hydroxyacyl-CoA dehydrogenase: AYR62_01865, AYR62_03065, AYR62_13845.
  O-Phospho-L-serine <=> 3-Phosphonooxypyruvate. O-Phospho-L-serine + 2-Oxoglutarate <=> 3-Phosphonooxypyruvate + L-Glutamate (R04173, EC 2.6.1.52). Catalysed by phosphoserine aminotransferase: AYR62_10405.
  2,3,4,5-Tetrahydrodipicolinate <=> (2S,4S)-4-Hydroxy-2,3,4,5-tetrahydrodipicolinate. 2,3,4,5-Tetrahydrodipicolinate + NAD+ + H2O <=> (2S,4S)-4-Hydroxy-2,3,4,5-tetrahydrodipicolinate + NADH + H+ (R04198, EC 1.17.1.8). Catalysed by 4-hydroxy-tetrahydrodipicolinate reductase: AYR62_09985.
  2,3,4,5-Tetrahydrodipicolinate <=> (2S,4S)-4-Hydroxy-2,3,4,5-tetrahydrodipicolinate. 2,3,4,5-Tetrahydrodipicolinate + NADP+ + H2O <=> (2S,4S)-4-Hydroxy-2,3,4,5-tetrahydrodipicolinate + NADPH + H+ (R04199, EC 1.17.1.8). Catalysed by 4-hydroxy-tetrahydrodipicolinate reductase: AYR62_09985.
  N-Succinyl-LL-2,6-diaminoheptanedioate <=> N-Succinyl-2-L-amino-6-oxoheptanedioate. N-Succinyl-LL-2,6-diaminoheptanedioate + 2-Oxoglutarate <=> N-Succinyl-2-L-amino-6-oxoheptanedioate + L-Glutamate (R04475, EC 2.6.1.17). Catalysed by acetylornithine/N-succinyldiaminopimelate aminotransferase: argD (AYR62_11345).
  Chloroacetic acid <=> Glycolate. Chloroacetic acid + H2O <=> Glycolate + Hydrochloric acid (R05287, EC 3.8.1.2). Catalysed by 2-haloacid dehalogenase: AYR62_05680, AYR62_09385.
  trans-3-Chloro-2-propene-1-ol <=> trans-3-Chloroallyl aldehyde. trans-3-Chloro-2-propene-1-ol + NAD+ <=> trans-3-Chloroallyl aldehyde + NADH + H+ (R05233, EC 1.1.1.1). Catalysed by acetaldehyde dehydrogenase / alcohol dehydrogenase: AYR62_12510; alcohol dehydrogenase, propanol-preferring: AYR62_03105, AYR62_06015, AYR62_07070, AYR62_14205, AYR62_14260.
  cis-3-Chloro-2-propene-1-ol <=> cis-3-Chloroallyl aldehyde. cis-3-Chloro-2-propene-1-ol + NAD+ <=> cis-3-Chloroallyl aldehyde + NADH + H+ (R05234, EC 1.1.1.1). Catalysed by acetaldehyde dehydrogenase / alcohol dehydrogenase: AYR62_12510; alcohol dehydrogenase, propanol-preferring: AYR62_03105, AYR62_06015, AYR62_07070, AYR62_14205, AYR62_14260.
  (4S,7R)-4-Isopropenyl-7-methyl-2-oxo-oxepanone <=> (3S)-6-Hydroxy-3-isopropenyl-heptanoate. (4S,7R)-4-Isopropenyl-7-methyl-2-oxo-oxepanone + H2O <=> (3S)-6-Hydroxy-3-isopropenyl-heptanoate (R06392, EC 3.1.1.83). Catalysed by epsilon-lactone hydrolase: AYR62_00480.
  1-Hydroxymethylnaphthalene <=> 1-Naphthaldehyde. 1-Hydroxymethylnaphthalene + NAD+ <=> 1-Naphthaldehyde + NADH + H+ (R06917, EC 1.1.1.1). Catalysed by acetaldehyde dehydrogenase / alcohol dehydrogenase: AYR62_12510; alcohol dehydrogenase, propanol-preferring: AYR62_03105, AYR62_06015, AYR62_07070, AYR62_14205, AYR62_14260.
  (2-Naphthyl)methanol <=> 2-Naphthaldehyde. (2-Naphthyl)methanol + NAD+ <=> 2-Naphthaldehyde + NADH + H+ (R06927, EC 1.1.1.1). Catalysed by acetaldehyde dehydrogenase / alcohol dehydrogenase: AYR62_12510; alcohol dehydrogenase, propanol-preferring: AYR62_03105, AYR62_06015, AYR62_07070, AYR62_14205, AYR62_14260.
  2-Phenylacetamide <=> Phenylacetic acid. 2-Phenylacetamide + H2O <=> Phenylacetic acid + Ammonia (R02540, EC 3.5.1.4). Catalysed by amidase: AYR62_04495.
  Benzamide <=> Benzoate. Benzamide + H2O <=> Benzoate + Ammonia (R05590, EC 3.5.1.4). Catalysed by amidase: AYR62_04495.
  Gallate <=> 1,2,3-Trihydroxybenzene. Gallate <=> 1,2,3-Trihydroxybenzene + CO2 (R03247, EC 4.1.1.59). Catalysed by gallate decarboxylase subunit C: AYR62_14240; gallate decarboxylase subunit B: AYR62_14245; gallate decarboxylase subunit D: AYR62_14250.

The pathway described above: Microbial metabolism in diverse environments - Secundilactobacillus paracollinoides
KEGG pathway lpd01120
Class: Pathway map

Modules complete in this genome
  Pentose phosphate pathway (Pentose phosphate cycle) (M00004)
  Pentose phosphate pathway, oxidative phase, glucose-6P => ribulose-5P (M00006)
  Pentose phosphate pathway, non-oxidative phase, fructose-6P => ribose-5P (M00007)
  Phosphate acetyltransferase-acetate kinase pathway, acetyl-CoA => acetate (M00579)
  Pentose phosphate pathway, archaea, fructose-6P => ribose-5P (M00580)
